One subsystem of Path2Models BMID000000140764, a genome-scale metabolic model of Thermosipho africanus (strain TCF52B): 10 reactions and 10 genes.
The model assigns no subsystems; reactions are grouped by the KEGG pathway of their KEGG reaction, so a group may be only a fragment of its pathway. Arrows are two-way because the pipeline did not curate directions.

reaction | equation | compartment | EC | gene rule | PMID
ATP:FMN adenylyltransferase | H(+) + ATP + flavin mononucleotide <-> diphosphate(3-) + FAD | intracellular | 2.7.7.2 | THA_588 or MetaCyc_GJOH_603_MONOMER | -
GTP 7,8-8,9-dihydrolase (diphosphate-forming) | 3 H2O + GTP <-> 2 H(+) + diphosphate(3-) + formate + 2,5-diamino-4-hydroxy-6-(5-phosphonatoribosylamino)pyrimidine(3-) | intracellular | 3.5.4.25 | THA_260 or MetaCyc_GJOH_266_MONOMER | -
2,5-Diamino-6-hydroxy-4-(5-phosphoribosylamino)-pyrimidine 2-aminohydrolase | H(+) + H2O + 2,5-diamino-4-hydroxy-6-(5-phosphonatoribosylamino)pyrimidine(3-) <-> NH4(+) + 5-amino-6-(5-phospho-D-ribosylamino)uracil | intracellular | 3.5.4.26 | THA_262 or MetaCyc_GJOH_268_MONOMER | -
5-amino-6-(5-phosphoribitylamino)uracil:NADP+ 1'-oxidoreductase | H(+) + 5-amino-6-(5-phospho-D-ribosylamino)uracil + NADPH <-> 5-amino-6-(5-phospho-D-ribitylamino)uracil + NADP(+) | intracellular | 1.1.1.193 | THA_262 or MetaCyc_GJOH_268_MONOMER | -
R07280 | 5-amino-6-(D-ribitylamino)uracil + phosphate <-> 5-amino-6-(5-phospho-D-ribitylamino)uracil + H2O | intracellular | 3.1.3.- | - | -
D-ribulose 5-phosphate formate-lyase (L-3,4-dihydroxybutan-2-one 4-phosphate-forming) | H(+) + 1-deoxy-L-glycero-tetrulose 4-phosphate + formate <-> D-ribulose 5-phosphate(2-) | intracellular | 4.1.99.12 | THA_260 or MetaCyc_GJOH_266_MONOMER | -
ATP:riboflavin 5'-phosphotransferase | H(+) + flavin mononucleotide + ADP <-> riboflavin + ATP | intracellular | 2.7.1.26 | THA_588 or MetaCyc_GJOH_603_MONOMER | -
6,7-Dimethyl-8-(1-D-ribityl)lumazine:6,7-dimethyl-8-(1-D-ribityl)lumazine 2,3-butanediyltransferase | H(+) + riboflavin + 5-amino-6-(D-ribitylamino)uracil <-> H(+) + 2 6,7-dimethyl-8-(1-D-ribityl)lumazine | intracellular | 2.5.1.9 | THA_261 or MetaCyc_GJOH_267_MONOMER | -
5-amino-6-(D-ribitylamino)uracil butanedionetransferase | H(+) + 6,7-dimethyl-8-(1-D-ribityl)lumazine + 2 H2O + phosphate <-> H(+) + 1-deoxy-L-glycero-tetrulose 4-phosphate + 5-amino-6-(D-ribitylamino)uracil | intracellular | 2.5.1.78, 2.5.1.9 | THA_259 or MetaCyc_GJOH_265_MONOMER | -
CTP:riboflavin 5'-phosphotransferase | H(+) + CDP + flavin mononucleotide <-> riboflavin + CTP(3-) | intracellular | 2.7.1.161 | THA_588 | -

Subsystem: Riboflavin metabolism